One subsystem of metaCycRxns (SysBioChalmers/RAVEN), a genome-scale metabolic model of an organism or community that the file does not name: 13 reactions.

- 1,6-di-O-phosphonato-beta-D-fructofuranose + H2O → 6-O-phosphonato-beta-D-fructofuranose + Phosphate. D-fructose 1,6-diphosphatase (EC 3.1.3.11), no gene assigned.
- D-Erythrose4-phosphate + D-Xylulose5-phosphate ⇌ 6-O-phosphonato-beta-D-fructofuranose + Glyceraldehyde3-phosphate. D-Fructose 6-phosphate:D-glyceraldehyde-3-phosphate glycolaldehyde transferase (EC 2.2.1.1), no gene assigned.
- Sedoheptulose7-phosphate + Glyceraldehyde3-phosphate ⇌ ribose-5-phosphate + D-Xylulose5-phosphate. Sedoheptulose-7-phosphate:D-glyceraldehyde-3-phosphate (EC 2.2.1.1), no gene assigned.
- ribose-5-phosphate ⇌ D-Ribulose5-phosphate. D-Ribose-5-phosphate ketol-isomerase (EC 5.3.1.6), no gene assigned.
- ATP + D-Ribulose5-phosphate ⇌ ADP + D-Ribulose 1,5-bisphosphate + H+. ATP:D-ribulose-5-phosphate 1-phosphotransferase (EC 2.7.1.19), no gene assigned.
- CO2 + D-Ribulose 1,5-bisphosphate + H2O → 2 3-Phosphoglycerate + 2 H+. D-Ribulose 1,5-bisphosphate carboxy-lyase (dimerizing) (EC 4.1.1.39), no gene assigned.
- ATP + 3-Phosphoglycerate ⇌ ADP + 1,3-Bisphospho-D-glycerate. ATP:3-phospho-D-glycerate 1-phosphotransferase (EC 2.7.2.3), no gene assigned.
- 1,3-Bisphospho-D-glycerate + NADPH + H+ → Glyceraldehyde3-phosphate + NADP + Phosphate. D-Glyceraldehyde-3-phosphate:NADP+ oxidoreductase(phosphorylating) (EC 1.2.1.13), no gene assigned.
- 1,6-di-O-phosphonato-beta-D-fructofuranose ⇌ Glycerone-phosphate + Glyceraldehyde3-phosphate. 1,6-Diphosphofructose aldolase (EC 4.1.2.13), no gene assigned.
- Glycerone-phosphate + D-Erythrose4-phosphate ⇌ Sedoheptulose 1,7-bisphosphate. Sedoheptulose 1,7-bisphosphate D-glyceraldehyde-3-phosphate-lyase, no gene assigned.
- Sedoheptulose 1,7-bisphosphate + H2O → Sedoheptulose7-phosphate + Phosphate. Sedoheptulose 1,7-bisphosphate 1-phosphohydrolase (EC 3.1.3.37), no gene assigned.
- Glyceraldehyde3-phosphate ⇌ Glycerone-phosphate. D-Glyceraldehyde-3-phosphate ketol-isomerase (EC 5.3.1.1), no gene assigned.
- D-Ribulose5-phosphate ⇌ D-Xylulose5-phosphate. D-Ribulose-5-phosphate 3-epimerase (EC 5.1.3.1), no gene assigned.

Subsystem: Calvin-Benson-Bassham cycle